De Novo Triacylglycerol Biosynthesis TG(10:0/i-20:0/i-14:0) (SMP0032313, PW033212)

Organism: Homo sapiens
Category: Metabolite Pathway / Metabolic

Summary
A triglyceride (TG, triacylglycerol, TAG, or triacylglyceride) is an ester derived from glycerol and three fatty acids. Triglycerides are the main constituents of body fat in humans and other animals, as well as vegetable fat. They are also present in the blood to enable the bidirectional transference of adipose fat and blood glucose from the liver, and are a major component of human skin oils. (Wikipedia) De novo biosynthesis of triglycerides is also known as the phosphatidic acid pathway, and it is mainly associated with the liver and adipose tissue. All membrane-localized enzymes are coloured dark green in the image. First, dihydroxyacetone phosphate (or glycerone phosphate) from glycolysis is used by the cytosolic enzyme glycerol-3-phosphate dehydrogenase [NAD(+)] to synthesize sn-glycerol 3-phosphate. Second, the mitochondrial outer membrane enzyme glycerol-3-phosphate acyltransferase esterifies an acyl-group to the sn-1 position of sn-glycerol 3-phosphate to form 1-acyl-sn-glycerol 3-phosphate (lysophosphatidic acid or LPA). The next three steps are localized to the endoplasmic reticulum membrane. The enzyme 1-acyl-sn-glycerol-3-phosphate acyltransferase converts LPA into phosphatidic acid (1,2-diacyl-sn-glycerol 3-phosphate) by esterifying an acyl-group to the sn-2 position of the glycerol backbone. Next, magnesium-dependent phosphatidate phosphatase catalyzes the conversion of phosphatidic acid into diacylglycerol. Last, the enzyme diacylglycerol O-acyltransferase synthesizes triacylglycerol from diacylglycerol and a fatty acyl-CoA.

Steps
1. NADH + Dihydroxyacetone phosphate + Hydrogen Ion => NAD + Glycerol 3-phosphate; catalysed by Glycerol-3-phosphate dehydrogenase [NAD(+)], cytoplasmic (GPD1)
2. Decanoyl-CoA + Glycerol 3-phosphate => Coenzyme A + LPA(10:0/0:0); catalysed by Glycerol-3-phosphate acyltransferase 1, mitochondrial (GPAM)
3. LPA(10:0/0:0) + Isoeicosanoyl-CoA => Coenzyme A + PA(10:0/i-20:0); catalysed by 1-acyl-sn-glycerol-3-phosphate acyltransferase alpha (AGPAT1)
4. PA(10:0/i-20:0) + Water => Phosphate + DG(10:0/i-20:0/0:0); catalysed by Phosphatidate phosphatase LPIN1 (LPIN1)
5. Isotetradecanoyl-CoA + DG(10:0/i-20:0/0:0) => Coenzyme A + TG(10:0/i-20:0/i-14:0); catalysed by Diacylglycerol O-acyltransferase 1 (DGAT1)

Linked pathways
Glycolysis via Dihydroxyacetone phosphate

Proteins
Glycerol-3-phosphate acyltransferase 1, mitochondrial (GPAM, Q9HCL2); Glycerol-3-phosphate dehydrogenase [NAD(+)], cytoplasmic (GPD1, P21695); 1-acyl-sn-glycerol-3-phosphate acyltransferase alpha (AGPAT1, Q99943); Diacylglycerol O-acyltransferase 1 (DGAT1, O75907); Phosphatidate phosphatase LPIN1 (LPIN1, Q14693)

Metabolites
Coenzyme A; DG(10:0/i-20:0/0:0); Decanoyl-CoA; Dihydroxyacetone phosphate; Glycerol 3-phosphate; Hydrogen Ion; Isoeicosanoyl-CoA; Isotetradecanoyl-CoA; LPA(10:0/0:0); NAD; NADH; PA(10:0/i-20:0); Phosphate; TG(10:0/i-20:0/i-14:0); Water

References
PMID 18238778, PMID 21873652, PMID 16214399, PMID 8944226, PMID 24549054, PMID 7772607, PMID 14702039, PMID 17974005